One subsystem of v4.1.2 (JBiaggi/GECKO), a genome-scale metabolic model of Yarrowia lipolytica: 25 reactions and 12 genes.

1. acetyl-CoA carboxylase, reaction, EC 6.3.4.14
   5.19298e-05 prot_Q6C416 + 0.000193762 prot_Q6CC91 + acetyl-CoA + ATP + bicarbonate => ADP + H+ + malonyl-CoA + phosphate  (cytoplasm)
   Genes: YALI0E30591g and YALI0C11407g
   Note: Reaction included due to orthology and bidirectional BLAST with S. cerevisiae gene, added by getModelFromHomology

2. B-ketoacyl-ACP synthase (acetoacetyl-ACP), EC 2.3.1.41
   258.186 prot_Q6BZV1 [cytoplasm] + 71.1643 prot_Q6C926 [cytoplasm] + acetyl-ACP [mitochondrion] + carboxyacetyl-ACP [mitochondrion] + H+ [mitochondrion] => CO2 [mitochondrion] + ACP1 [mitochondrion] + acetoacetyl-ACP [mitochondrion]
   Genes: YALI0F30679g and YALI0D14850g
   Evidence: PMID 8412701
   Note: Reaction included due to orthology and bidirectional BLAST with S. cerevisiae gene, added by getModelFromHomology, manual curated grRules

3. 3-oxoacyl-ACP reductase (3-hydroxybutanoyl-ACP), EC 1.1.1.100
   0.0682009 prot_Q6CBC8 [cytoplasm] + H+ [mitochondrion] + NADPH [mitochondrion] + acetoacetyl-ACP [mitochondrion] => NADP(+) [mitochondrion] + 3-hydroxybutanoyl-ACP [mitochondrion]
   Genes: YALI0C19965g
   Evidence: PMID 9388293
   Note: Reaction included due to orthology with S. cerevisiae gene, added by getModelFromHomology

4. 3-oxoacyl-ACP reductase (3-hydroxybutanoyl-ACP), EC 1.1.1.100
   0.0621702 prot_Q6CA49 [cytoplasm] + H+ [mitochondrion] + NADPH [mitochondrion] + acetoacetyl-ACP [mitochondrion] => NADP(+) [mitochondrion] + 3-hydroxybutanoyl-ACP [mitochondrion]
   Genes: YALI0D05929g
   Evidence: PMID 9388293
   Note: Reaction included due to orthology with S. cerevisiae gene, added by getModelFromHomology

5. 3-oxoacyl-ACP reductase (3-hydroxybutanoyl-ACP), EC 1.1.1.100
   0.0639551 prot_Q6BZY3 [cytoplasm] + H+ [mitochondrion] + NADPH [mitochondrion] + acetoacetyl-ACP [mitochondrion] => NADP(+) [mitochondrion] + 3-hydroxybutanoyl-ACP [mitochondrion]
   Genes: YALI0F29975g
   Evidence: PMID 9388293
   Note: Reaction included due to orthology with S. cerevisiae gene, added by getModelFromHomology

6. B-ketoacyl-ACP synthase (acetoacetyl-ACP), EC 2.3.1.41
   258.186 prot_Q6BZV1 [cytoplasm] + 85.2778 prot_Q6C7X2 [cytoplasm] + acetyl-ACP [mitochondrion] + carboxyacetyl-ACP [mitochondrion] + H+ [mitochondrion] => CO2 [mitochondrion] + ACP1 [mitochondrion] + acetoacetyl-ACP [mitochondrion]
   Genes: YALI0F30679g and YALI0D24629g
   Evidence: PMID 8412701
   Note: Reaction included due to orthology and bidirectional BLAST with S. cerevisiae gene, added by getModelFromHomology, manual curated grRules

7. B-ketoacyl-ACP synthase (3-oxo-hexanoyl-ACP), EC 2.3.1.41
   258.186 prot_Q6BZV1 [cytoplasm] + 71.1643 prot_Q6C926 [cytoplasm] + carboxyacetyl-ACP [mitochondrion] + H+ [mitochondrion] + butanoyl-ACP [mitochondrion] => CO2 [mitochondrion] + ACP1 [mitochondrion] + 3-oxo-hexanoyl-ACP [mitochondrion]
   Genes: YALI0F30679g and YALI0D14850g
   Evidence: PMID 8412701
   Note: Reaction included due to orthology and bidirectional BLAST with S. cerevisiae gene, added by getModelFromHomology, manual curated grRules

8. 3-oxoacyl-ACP reductase (3-hydroxyhexanoyl-ACP), EC 1.1.1.100
   0.0682009 prot_Q6CBC8 [cytoplasm] + H+ [mitochondrion] + NADPH [mitochondrion] + 3-oxo-hexanoyl-ACP [mitochondrion] => NADP(+) [mitochondrion] + 3-hydroxyhexanoyl-ACP [mitochondrion]
   Genes: YALI0C19965g
   Evidence: PMID 9388293
   Note: Reaction included due to orthology with S. cerevisiae gene, added by getModelFromHomology

9. 3-oxoacyl-ACP reductase (3-hydroxyhexanoyl-ACP), EC 1.1.1.100
   0.0621702 prot_Q6CA49 [cytoplasm] + H+ [mitochondrion] + NADPH [mitochondrion] + 3-oxo-hexanoyl-ACP [mitochondrion] => NADP(+) [mitochondrion] + 3-hydroxyhexanoyl-ACP [mitochondrion]
   Genes: YALI0D05929g
   Evidence: PMID 9388293
   Note: Reaction included due to orthology with S. cerevisiae gene, added by getModelFromHomology

10. 3-oxoacyl-ACP reductase (3-hydroxyhexanoyl-ACP), EC 1.1.1.100
   0.0639551 prot_Q6BZY3 [cytoplasm] + H+ [mitochondrion] + NADPH [mitochondrion] + 3-oxo-hexanoyl-ACP [mitochondrion] => NADP(+) [mitochondrion] + 3-hydroxyhexanoyl-ACP [mitochondrion]
   Genes: YALI0F29975g
   Evidence: PMID 9388293
   Note: Reaction included due to orthology with S. cerevisiae gene, added by getModelFromHomology

11. B-ketoacyl-ACP synthase (3-oxo-hexanoyl-ACP), EC 2.3.1.41
   258.186 prot_Q6BZV1 [cytoplasm] + 85.2778 prot_Q6C7X2 [cytoplasm] + carboxyacetyl-ACP [mitochondrion] + H+ [mitochondrion] + butanoyl-ACP [mitochondrion] => CO2 [mitochondrion] + ACP1 [mitochondrion] + 3-oxo-hexanoyl-ACP [mitochondrion]
   Genes: YALI0F30679g and YALI0D24629g
   Evidence: PMID 8412701
   Note: Reaction included due to orthology and bidirectional BLAST with S. cerevisiae gene, added by getModelFromHomology, manual curated grRules

12. B-ketoacyl-ACP synthase (3-oxo-octanoyl-ACP), EC 2.3.1.41
   258.186 prot_Q6BZV1 [cytoplasm] + 71.1643 prot_Q6C926 [cytoplasm] + carboxyacetyl-ACP [mitochondrion] + H+ [mitochondrion] + hexanoyl-ACP [mitochondrion] => CO2 [mitochondrion] + ACP1 [mitochondrion] + 3-oxo-octanoyl-ACP [mitochondrion]
   Genes: YALI0F30679g and YALI0D14850g
   Evidence: PMID 8412701
   Note: Reaction included due to orthology and bidirectional BLAST with S. cerevisiae gene, added by getModelFromHomology, manual curated grRules

13. 3-oxoacyl-ACP reductase (3-hydroxyoctanoyl-ACP), EC 1.1.1.100
   0.0682009 prot_Q6CBC8 [cytoplasm] + H+ [mitochondrion] + NADPH [mitochondrion] + 3-oxo-octanoyl-ACP [mitochondrion] => NADP(+) [mitochondrion] + 3-hydroxyoctanoyl-ACP [mitochondrion]
   Genes: YALI0C19965g
   Evidence: PMID 9388293
   Note: Reaction included due to orthology with S. cerevisiae gene, added by getModelFromHomology

14. 3-oxoacyl-ACP reductase (3-hydroxyoctanoyl-ACP), EC 1.1.1.100
   0.0621702 prot_Q6CA49 [cytoplasm] + H+ [mitochondrion] + NADPH [mitochondrion] + 3-oxo-octanoyl-ACP [mitochondrion] => NADP(+) [mitochondrion] + 3-hydroxyoctanoyl-ACP [mitochondrion]
   Genes: YALI0D05929g
   Evidence: PMID 9388293
   Note: Reaction included due to orthology with S. cerevisiae gene, added by getModelFromHomology

15. 3-oxoacyl-ACP reductase (3-hydroxyoctanoyl-ACP), EC 1.1.1.100
   0.0639551 prot_Q6BZY3 [cytoplasm] + H+ [mitochondrion] + NADPH [mitochondrion] + 3-oxo-octanoyl-ACP [mitochondrion] => NADP(+) [mitochondrion] + 3-hydroxyoctanoyl-ACP [mitochondrion]
   Genes: YALI0F29975g
   Evidence: PMID 9388293
   Note: Reaction included due to orthology with S. cerevisiae gene, added by getModelFromHomology

16. B-ketoacyl-ACP synthase (3-oxo-octanoyl-ACP), EC 2.3.1.41
   258.186 prot_Q6BZV1 [cytoplasm] + 85.2778 prot_Q6C7X2 [cytoplasm] + carboxyacetyl-ACP [mitochondrion] + H+ [mitochondrion] + hexanoyl-ACP [mitochondrion] => CO2 [mitochondrion] + ACP1 [mitochondrion] + 3-oxo-octanoyl-ACP [mitochondrion]
   Genes: YALI0F30679g and YALI0D24629g
   Evidence: PMID 8412701
   Note: Reaction included due to orthology and bidirectional BLAST with S. cerevisiae gene, added by getModelFromHomology, manual curated grRules

17. adenosylmethionine-8-amino-7-oxononanoate transaminase, EC 2.6.1.62
   8-amino-7-oxononanoate + 2.31179 prot_Q6CHH7 + S-adenosyl-L-methionine => S-adenosyl-4-methylthio-2-oxobutanoate + 7,8-diaminononanoate  (cytoplasm)
   Genes: YALI0A08734g
   Note: Reaction curated in iYali4.0

18. adenosylmethionine-8-amino-7-oxononanoate transaminase (reversible), EC 2.6.1.62
   S-adenosyl-4-methylthio-2-oxobutanoate + 2.40788 prot_Q6CHH7 + 7,8-diaminononanoate => 8-amino-7-oxononanoate + S-adenosyl-L-methionine  (cytoplasm)
   Genes: YALI0A08734g
   Note: Reaction curated in iYali4.0

19. adenosylmethionine-8-amino-7-oxononanoate transaminase, EC 2.6.1.62
   8-amino-7-oxononanoate + 1.29943 prot_Q6CCX7 + S-adenosyl-L-methionine => S-adenosyl-4-methylthio-2-oxobutanoate + 7,8-diaminononanoate  (cytoplasm)
   Genes: YALI0C05709g
   Note: Reaction curated in iYali4.0

20. adenosylmethionine-8-amino-7-oxononanoate transaminase (reversible), EC 2.6.1.62
   S-adenosyl-4-methylthio-2-oxobutanoate + 1.0274 prot_Q6CCX7 + 7,8-diaminononanoate => 8-amino-7-oxononanoate + S-adenosyl-L-methionine  (cytoplasm)
   Genes: YALI0C05709g
   Note: Reaction curated in iYali4.0

21. dethiobiotin synthase, EC 6.3.3.3
   7,8-diaminononanoate + ATP + CO2 => ADP + dethiobiotin + 3 H+ + phosphate  (cytoplasm)
   Genes: YALIUNK1
   Note: Reaction curated in iYali4.0

22. biotin synthase, EC 2.8.1.6
   0.846603 prot_Q6C903 + dethiobiotin + polysulphur => biotin + 2 H+  (cytoplasm)
   Genes: YALI0D15400g
   Note: Reaction included due to orthology and bidirectional BLAST with S. cerevisiae gene, added by getModelFromHomology

23. biotin synthase (reversible), EC 2.8.1.6
   0.846603 prot_Q6C903 + biotin + 2 H+ => dethiobiotin + polysulphur  (cytoplasm)
   Genes: YALI0D15400g
   Note: Reaction included due to orthology and bidirectional BLAST with S. cerevisiae gene, added by getModelFromHomology

24. dethiobiotin synthase (reversible), EC 6.3.3.3
   ADP + dethiobiotin + 3 H+ + phosphate => 7,8-diaminononanoate + ATP + CO2  (cytoplasm)
   Genes: YALIUNK1
   Note: Reaction curated in iYali4.0

25. biotin-[acetyl-CoA-carboxylase] ligase, EC 6.3.4.-, 6.3.4.10, 6.3.4.11, 6.3.4.15, 6.3.4.9
   4.15438e-05 prot_Q6C416 + ATP + biotin + H+ => biotinyl-5'-AMP + diphosphate  (cytoplasm)
   Genes: YALI0E30591g
   Evidence: PMID 9688262
   Note: Reaction included due to orthology and bidirectional BLAST with S. cerevisiae gene, added by getModelFromHomology

Subsystem: Biotin metabolism